Lactobacillus plantarum UCMA 3037 (Tjmoutinho/Lactobacillus): Phenylalanine metabolism
Organism: Lactiplantibacillus plantarum UCMA 3037
3 reactions and 4 genes.
The model file names no subsystems; reactions are grouped by the subsystem or pathway that their identifiers have in BiGG, VMH, KEGG or MetaCyc, so a group may be only a fragment of its pathway.

reaction | equation | compartment | EC | gene rule | PMID
rxn01843_c: 2-phenylacetamide amidohydrolase | H2O + H+ + 2-Phenylacetamide <-> NH3 + PACT | cytosol | 3.5.1.4 | 1284223_._3_._peg_._2770 | -
rxn00171_c: acetaldehyde:NAD+ oxidoreductase (CoA-acetylating) | NAD + CoA + Acetaldehyde <-> NADH + Acetyl-CoA + H+ | cytosol | 1.2.1.10 | 1284223_._3_._peg_._2329 or 1284223_._3_._peg_._2690 | -
rxn00493_c: L-Phenylalanine:2-oxoglutarate aminotransferase | 2-Oxoglutarate + L-Phenylalanine <-> L-Glutamate + Phenylpyruvate | cytosol | 2.6.1.1, 2.6.1.5, 2.6.1.57 | 1284223_._3_._peg_._2960 | -